fatty acid beta-oxidation II (peroxisome) in Shigella flexneri 2a str. 301
Subsystem of 198214.7 (emmamglass/ProbioticsAndWomensHealth), a genome-scale metabolic model of Shigella flexneri 2a str. 301. It holds 3 reactions and 6 genes.
The model file names no subsystems; reactions are grouped by the subsystem or pathway that their identifiers have in BiGG, VMH, KEGG or MetaCyc, so a group may be only a fragment of its pathway.
Identifiers like fnu:FN1424 are KEGG genes, often of other species, which seem to stand in for this genome's matching genes.

1. Acyl-Coa Oxidase, EC 1.3.3.6
   Hexanoyl-CoA + O2 → (2E)-Hexenoyl-CoA + H2O2  (cytosol)
   Genes: fnu:FN1424 or boz:DBV39_08730 or src:M271_48980 or ctc:CTC_01387 or chy:CHY_1350 or sfl:SF0271

2. Acyl-Coa Oxidase, EC 1.3.3.6
   Myristoyl-CoA + O2 → H2O2 + (2E)-Tetradecenoyl-CoA  (cytosol)
   Genes: boz:DBV39_08730 or src:M271_48980 or sfl:SF0271

3. Acyl-Coa Oxidase, EC 1.3.3.6
   O2 + Palmitoyl-CoA → H2O2 + (2E)-Hexadecenoyl-CoA  (cytosol)
   Genes: boz:DBV39_08730 or src:M271_48980 or sfl:SF0271

Genes: fnu:FN1424, boz:DBV39_08730, src:M271_48980, ctc:CTC_01387, chy:CHY_1350, sfl:SF0271